allWorkspace (diCenzo-GC/Tn-Core): Phenylalanine, tyrosine and tryptophan biosynthesis
Organism: an organism or community that the file does not name
18 reactions and 16 genes.
The model file names no subsystems; reactions are grouped by the subsystem or pathway that their identifiers have in BiGG, VMH, KEGG or MetaCyc, so a group may be only a fragment of its pathway.

1. Phosphoenolpyruvate:D-erythrose-4-phosphate, EC 2.5.1.54, 4.1.2.15
   H2O + Phosphoenolpyruvate + D-Erythrose4-phosphate => H+ + Phosphate + DAHP  (cytosol)
   Genes: smc00155
   Note: PROTEIN_ASSOCIATION:aroF;KEGG_RID:R01826;PROTEIN_CLASS:2.5.1.54

2. 2-Dehydro-3-deoxy-D-arabino-heptonate 7-phosphate phosphate-lyase, EC 4.2.3.4
   DAHP => H+ + Phosphate + 5-Dehydroquinate  (cytosol)
   Genes: smc00696
   Note: PROTEIN_ASSOCIATION:aroB;KEGG_RID:R03083;PROTEIN_CLASS:4.6.1.3

3. 3-Dehydroquinate hydro-lyase, EC 4.2.1.10
   5-Dehydroquinate => H2O + 3-Dehydroshikimate  (cytosol)
   Genes: smc01343
   Note: PROTEIN_ASSOCIATION:aroQ;KEGG_RID:R03084;PROTEIN_CLASS:4.2.1.10

4. Shikimate:NADP+ 5-oxidoreductase, EC 1.1.1.25, 1.1.1.282
   NADP + Shikimate <=> H+ + NADPH + 3-Dehydroshikimate  (cytosol)
   Genes: smc02791
   Note: PROTEIN_ASSOCIATION:(aroE1 or aroE2);KEGG_RID:R02413;PROTEIN_CLASS:1.1.1.25

5. ATP:shikimate 3-phosphotransferase, EC 2.7.1.71
   ATP + Shikimate <=> ADP + 3-phosphoshikimate  (cytosol)
   Genes: smc00695
   Note: PROTEIN_ASSOCIATION:aroK;KEGG_RID:R02412;PROTEIN_CLASS:2.7.1.71

6. Phosphoenolpyruvate:3-phosphoshikimate, EC 2.5.1.19
   Phosphoenolpyruvate + 3-phosphoshikimate => H+ + Phosphate + 5-O--1-Carboxyvinyl-3-phosphoshikimate  (cytosol)
   Genes: smc00333
   Note: PROTEIN_ASSOCIATION:aroA;KEGG_RID:R03460;PROTEIN_CLASS:2.5.1.19

7. 5-O-(1-Carboxyvinyl)-3-phosphoshikimate phosphate-lyase, EC 4.2.3.5
   5-O--1-Carboxyvinyl-3-phosphoshikimate => H+ + Phosphate + Chorismate  (cytosol)
   Genes: smc00007
   Note: PROTEIN_ASSOCIATION:aroC;KEGG_RID:R01714;PROTEIN_CLASS:4.2.3.5

8. Chorismate pyruvate-lyase (amino-accepting), EC 4.1.3.27
   NH3 + Chorismate => H+ + H2O + Pyruvate + Anthranilate  (cytosol)
   Genes: smc02725 and smc02725
   Note: PROTEIN_ASSOCIATION:(trpE and trpE);KEGG_RID:R00985;PROTEIN_CLASS:4.1.3.27

9. N-(5-Phospho-D-ribosyl)anthranilate:pyrophosphate, EC 2.4.2.18
   PRPP + Anthranilate => PPi + N-5-phosphoribosyl-anthranilate  (cytosol)
   Genes: smc00235
   Note: PROTEIN_ASSOCIATION:trpD;KEGG_RID:R01073;PROTEIN_CLASS:2.4.2.18

10. N-(5-Phospho-beta-D-ribosyl)anthranilate ketol-isomerase, EC 5.3.1.24
   N-5-phosphoribosyl-anthranilate <=> 1-(2-carboxyphenylamino)-1-deoxyribulose 5-phosphate  (cytosol)
   Genes: smc02767
   Note: PROTEIN_ASSOCIATION:trpF;KEGG_RID:R03509;PROTEIN_CLASS:5.3.1.24

11. 1-(2-Carboxyphenylamino)-1-deoxy-D-ribulose-5-phosphate, EC 4.1.1.48
   H+ + 1-(2-carboxyphenylamino)-1-deoxyribulose 5-phosphate => CO2 + H2O + Indoleglycerol phosphate  (cytosol)
   Genes: smc00236
   Note: PROTEIN_ASSOCIATION:trpC;KEGG_RID:R03508;PROTEIN_CLASS:4.1.1.48

12. (1S,2R)-1-C-(indol-3-yl)glycerol 3-phosphate, EC 4.1.2.8, 4.2.1.20
   Indoleglycerol phosphate <=> Glyceraldehyde3-phosphate + indol  (cytosol)
   Genes: smc02765 and smc02766
   Note: PROTEIN_ASSOCIATION:(trpA and trpB);KEGG_RID:R02340;PROTEIN_CLASS:4.2.1.20

13. L-Serine hydro-lyase (adding indoleglycerol-phosphate), EC 4.2.1.122, 4.2.1.20
   L-Serine + indol => H2O + L-Tryptophan  (cytosol)
   Genes: smc02765 and smc02766
   Note: PROTEIN_ASSOCIATION:(trpA and trpB);KEGG_RID:R00674;PROTEIN_CLASS:4.2.1.20

14. Chorismate pyruvate-lyase (amino-accepting), EC 4.1.3.27
   L-Glutamine + Chorismate => H+ + L-Glutamate + Pyruvate + Anthranilate  (cytosol)
   Genes: smc02725 and smc02725
   Note: PROTEIN_ASSOCIATION:(trpE and trpE);KEGG_RID:R00986;PROTEIN_CLASS:4.1.3.27

15. Chorismate pyruvatemutase, EC 5.4.99.5
   Chorismate => Prephenate  (cytosol)
   Genes: smc03858
   Note: PROTEIN_ASSOCIATION:pheAa;KEGG_RID:R01715;PROTEIN_CLASS:5.4.99.5

16. Prephenate hydro-lyase (decarboxylating), EC 4.2.1.51, 4.2.1.91
   H+ + Prephenate => CO2 + H2O + Phenylpyruvate  (cytosol)
   Genes: smc02899
   Note: PROTEIN_ASSOCIATION:pheA;KEGG_RID:R01373;PROTEIN_CLASS:4.2.1.91

17. Prephenate:NADP+ oxidoreductase(decarboxylating), EC 1.3.1.13
   NADP + Prephenate => CO2 + NADPH + p-hydroxyphenylpyruvate  (cytosol)
   Genes: smc00711
   Note: PROTEIN_ASSOCIATION:tyrC;KEGG_RID:R01730;PROTEIN_CLASS:1.3.1.43

18. Prephenate:NAD+ oxidoreductase(decarboxylating), EC 1.3.1.12
   NAD + Prephenate => CO2 + NADH + p-hydroxyphenylpyruvate  (cytosol)
   Genes: smc00711
   Note: PROTEIN_ASSOCIATION:tyrC;KEGG_RID:R01728;PROTEIN_CLASS:1.3.1.52